One subsystem of SRR9205702.asm1 (Gibbons-Lab/2021_microbiome_course_data), a genome-scale metabolic model of an organism or community that the file does not name: 51 reactions and 35 genes.
The model file names no subsystems; reactions are grouped by the subsystem or pathway that their identifiers have in BiGG, VMH, KEGG or MetaCyc, so a group may be only a fragment of its pathway.

1. Calcium / sodium antiporter (1:1)
   Calcium [cytosol] + Sodium [periplasm] ⇌ Calcium [periplasm] + Sodium [cytosol]
   Genes: k141_1_165

2. Iron (II) transport via ABC system (periplasm)
   ATP [cytosol] + Fe2+ [periplasm] + H2O [cytosol] → ADP [cytosol] + Fe2+ [cytosol] + H+ [cytosol] + Phosphate [cytosol]
   Genes: k141_52_44 or (k141_34_143 and k141_71_77)

3. Ferroxidase, EC 1.16.3.1
   4 Fe2+ + 4 H+ + O2 → 4 Iron (Fe3+) + 2 H2O  (cytosol)
   Genes: k141_72_225

4. Iron (II) transport in via proton symport (periplasm)
   Fe2+ [periplasm] + H+ [periplasm] → Fe2+ [cytosol] + H+ [cytosol]
   Genes: k141_66_2

5. Iron (+2) transport in via permease (no H+)
   Fe2+ [periplasm] → Fe2+ [cytosol]
   Genes: k141_1_166

6. Iron transport from ferric-dicitrate via ABC system (periplasm)
   ATP [cytosol] + Fe(III)dicitrate [periplasm] + H2O [cytosol] → ADP [cytosol] + 2 Citrate [cytosol] + Iron (Fe3+) [cytosol] + H+ [cytosol] + Phosphate [cytosol]
   Genes: k141_11_45 or (k141_71_76 and k141_71_77)

7. Fe-enterobactin transport via ABC system (periplasm), EC 3.6.3.34
   ATP [cytosol] + Fe-enterobactin [periplasm] + H2O [cytosol] → ADP [cytosol] + Fe-enterobactin [cytosol] + H+ [cytosol] + Phosphate [cytosol]
   Genes: k141_71_76 and k141_71_77

8. Fe-enterobactin reduction (Fe(III)-unloading)
   2 Fe-enterobactin + Reduced FMN → 2 Enterochelin + 2 Fe2+ + FMN C17H19N4O9P + 2 H+  (cytosol)

9. Enterochelin transport (secretion periplasm)
   Enterochelin [periplasm] + H+ [periplasm] → Enterochelin [extracellular space] + H+ [cytosol]

10. Ferroxidase, EC 1.16.3.1
   4 Fe2+ + 4 H+ + O2 → 4 Iron (Fe3+) + 2 H2O  (periplasm)

11. Iron (III) transport via ABC system (periplasm to cytoplasm), EC 3.6.3.30
   ATP [cytosol] + Iron (Fe3+) [periplasm] + H2O [cytosol] → ADP [cytosol] + Iron (Fe3+) [cytosol] + H+ [cytosol] + Phosphate [cytosol]
   Genes: k141_34_46 or (k141_11_45 and k141_34_46)

12. Mercury (Hg+2) ABC transporter (periplasm)
   ATP [cytosol] + H2O [cytosol] + Mercury charged 2 [cytosol] → ADP [cytosol] + H+ [cytosol] + Mercury charged 2 [periplasm] + Phosphate [cytosol]
   Genes: k141_35_93 or k141_72_146

13. Magnesium (+2) transport in via diffusion
   Magnesium [periplasm] → Magnesium [cytosol]
   Genes: k141_45_33

14. Magnesium (Mg+2) ABC transporter (ubtake, periplasm), EC 3.6.3.2
   ATP [cytosol] + H2O [cytosol] + Magnesium [periplasm] → ADP [cytosol] + H+ [cytosol] + Magnesium [cytosol] + Phosphate [cytosol]
   Genes: k141_14_86 or k141_1_9

15. Nitrious oxide transport (diffusion)
   Nitrous oxide [periplasm] ⇌ Nitrous oxide [cytosol]
   Genes: none (spontaneous)

16. Sodium proton antiporter (H:NA is 2) (periplasm)
   2 H+ [periplasm] + Sodium [cytosol] → 2 H+ [cytosol] + Sodium [periplasm]
   Genes: k141_1_43

17. Sodium transport out via proton antiport (cytoplasm to periplasm)
   H+ [periplasm] + Sodium [cytosol] → H+ [cytosol] + Sodium [periplasm]
   Genes: k141_1_80 or k141_66_50

18. Ammonia reversible transport (periplasm)
   Ammonium [periplasm] ⇌ Ammonium [cytosol]
   Genes: none (spontaneous)

19. O2 transport via diffusion (periplasm)
   O2 [periplasm] ⇌ O2 [cytosol]
   Genes: none (spontaneous)

20. Phosphate reversible transport via symport (periplasm)
   H+ [periplasm] + Phosphate [periplasm] → H+ [cytosol] + Phosphate [cytosol]

21. Salmochelin S4 Fe III transport via ABC system periplasm
   ATP [cytosol] + H2O [cytosol] + Salmochelin-S4-Fe-III [periplasm] → ADP [cytosol] + H+ [cytosol] + Phosphate [cytosol] + Salmochelin-S4-Fe-III [cytosol]
   Genes: k141_71_76 and k141_71_77

22. Salmochelin S4 Fe III reduction Fe III unloading
   FADH2 + 2 Salmochelin-S4-Fe-III → FAD + 2 Fe2+ + 4 H+ + 2 Salmochelin-S4  (cytosol)

23. Salmochelin S4 transport secretion periplasm
   H+ [periplasm] + Salmochelin-S4 [periplasm] → H+ [cytosol] + Salmochelin-S4 [extracellular space]

24. Sulfate transport in via proton symport (periplasm to cytoplasm)
   H+ [periplasm] + Sulfate [periplasm] → H+ [cytosol] + Sulfate [cytosol]
   Genes: k141_66_37

25. Sulfate transport via ABC system (periplasm), EC 3.6.3.25
   ATP [cytosol] + H2O [cytosol] + Sulfate [periplasm] → ADP [cytosol] + H+ [cytosol] + Phosphate [cytosol] + Sulfate [cytosol]
   Genes: k141_47_29 or k141_56_97

26. Thiosulfate transport via ABC system (periplasm), EC 3.6.3.25
   ATP [cytosol] + H2O [cytosol] + Thiosulfate [periplasm] → ADP [cytosol] + H+ [cytosol] + Phosphate [cytosol] + Thiosulfate [cytosol]
   Genes: k141_47_29 or k141_56_97

27. Cadmium (Cd+2) ABC transporter (periplasm), EC 3.6.3.3, 3.6.3.46
   ATP [cytosol] + Cadmium [cytosol] + H2O [cytosol] → ADP [cytosol] + Cadmium [periplasm] + H+ [cytosol] + Phosphate [cytosol]
   Genes: k141_35_93 or k141_72_146

28. Cadmium (+2) transport in via permease (no H+)
   Cadmium [periplasm] → Cadmium [cytosol]
   Genes: k141_1_166

29. Cadmium (Cd+2) transport out via proton antiport (periplasm)
   Cadmium [cytosol] + H+ [periplasm] → Cadmium [periplasm] + H+ [cytosol]
   Genes: k141_35_34

30. Chloride transport out via proton antiport (2:1) (periplasm)
   2 Chloride [cytosol] + H+ [periplasm] → 2 Chloride [periplasm] + H+ [cytosol]
   Genes: k141_30_1

31. Chloride ion transport in via diffusion (periplasm)
   Chloride [periplasm] → Chloride [cytosol]
   Genes: k141_30_1

32. Cobalt (Co+2) ABC transporter (periplasm)
   ATP [cytosol] + Co2+ [cytosol] + H2O [cytosol] → ADP [cytosol] + Co2+ [periplasm] + H+ [cytosol] + Phosphate [cytosol]
   Genes: k141_30_70 or k141_35_93 or k141_72_146

33. Cobalt transport in via permease (no H+)
   Co2+ [periplasm] → Co2+ [cytosol]
   Genes: k141_1_166 or k141_45_33

34. Cobalt (Co+2) transport out via proton antiport (periplasm)
   Co2+ [cytosol] + H+ [periplasm] → Co2+ [periplasm] + H+ [cytosol]
   Genes: k141_35_34

35. Cobalt II transport via ABC system periplasm I
   ATP [cytosol] + Co2+ [periplasm] + H2O [cytosol] → ADP [cytosol] + Co2+ [cytosol] + H+ [cytosol] + Phosphate [cytosol]
   Genes: k141_30_70 or k141_35_88

36. Copper (Cu+2) ABC transporter (periplasm), EC 3.6.3.4
   ATP [cytosol] + Copper [cytosol] + H2O [cytosol] → ADP [cytosol] + Copper [periplasm] + H+ [cytosol] + Phosphate [cytosol]
   Genes: k141_35_93 or k141_72_146

37. Copper transport in via permease (no H+)
   Copper [periplasm] → Copper [cytosol]
   Genes: k141_1_166

38. Potassium ABC transporter (periplasm), EC 3.6.3.10, 3.6.3.12
   ATP [cytosol] + H2O [cytosol] + Potassium [periplasm] → ADP [cytosol] + H+ [cytosol] + Potassium [cytosol] + Phosphate [cytosol]
   Genes: (k141_72_146 and k141_72_147) or (k141_72_143 and k141_72_146 and k141_72_147) or (k141_72_145 and k141_72_146 and k141_72_147)

39. Potassium transport out via proton antiport (periplasm)
   H+ [periplasm] + Potassium [cytosol] → H+ [cytosol] + Potassium [periplasm]
   Genes: k141_39_14 or k141_47_59

40. Potassium transport in via proton symport (periplasm)
   H+ [periplasm] + Potassium [periplasm] → H+ [cytosol] + Potassium [cytosol]
   Genes: k141_14_36 or k141_34_138 or (k141_14_36 and k141_34_138)

41. Manganese (Mn+2) transport out via proton antiport (periplasm)
   H+ [periplasm] + Manganese [cytosol] → H+ [cytosol] + Manganese [periplasm]
   Genes: k141_35_34

42. Manganese transport in via permease (no H+)
   Manganese [periplasm] → Manganese [cytosol]
   Genes: k141_1_166

43. Manganese Mn2 transport via ABC system periplasm, EC 3.6.3.35
   ATP [cytosol] + H2O [cytosol] + Manganese [periplasm] → ADP [cytosol] + H+ [cytosol] + Manganese [cytosol] + Phosphate [cytosol]
   Genes: k141_31_79 or k141_34_203 or (k141_34_143 and k141_34_203) or (k141_34_143 and k141_71_77)

44. Nickle (Ni+2) ABC transporter (periplasm), EC 3.6.3.24
   ATP [cytosol] + H2O [cytosol] + Nickel [cytosol] → ADP [cytosol] + H+ [cytosol] + Nickel [periplasm] + Phosphate [cytosol]
   Genes: k141_35_93 or k141_72_146

45. Nickel (+2) transport in via permease (no H+)
   Nickel [periplasm] → Nickel [cytosol]
   Genes: k141_45_33

46. Nickle (Ni+2) transport out via proton antiport (periplasm)
   H+ [periplasm] + Nickel [cytosol] → H+ [cytosol] + Nickel [periplasm]
   Genes: k141_35_34

47. Nickel transport via ABC system (uptake, periplasm), EC 3.6.3.24
   ATP [cytosol] + H2O [cytosol] + Nickel [periplasm] → ADP [cytosol] + H+ [cytosol] + Nickel [cytosol] + Phosphate [cytosol]
   Genes: k141_30_70 or k141_34_227

48. Zinc (Zn+2) ABC transporter, efflux (periplasm), EC 3.6.3.5
   ATP [cytosol] + H2O [cytosol] + Zinc [cytosol] → ADP [cytosol] + H+ [cytosol] + Phosphate [cytosol] + Zinc [periplasm]
   Genes: k141_35_93 or k141_72_146

49. Zinc transport in via permease (no H+)
   Zinc [periplasm] → Zinc [cytosol]
   Genes: k141_1_166

50. Zinc (Zn+2) transport out via proton antiport (periplasm)
   H+ [periplasm] + Zinc [cytosol] → H+ [cytosol] + Zinc [periplasm]
   Genes: k141_35_34

51. Zinc (Zn+2) transport via ABC system (periplasm), EC 3.6.3.5
   ATP [cytosol] + H2O [cytosol] + Zinc [periplasm] → ADP [cytosol] + H+ [cytosol] + Phosphate [cytosol] + Zinc [cytosol]
   Genes: k141_31_79 or k141_34_203 or (k141_34_143 and k141_34_203)

Subsystem: Inorganic Ion Transport and Metabolism